Lactobacillus coryniformis subsp. coryniformis KCTC 3167 = DSM 20001 (Tjmoutinho/Lactobacillus): Starch and sucrose metabolism
Organism: Loigolactobacillus coryniformis subsp. coryniformis KCTC 3167 = DSM 20001
8 reactions and 9 genes.
The model file names no subsystems; reactions are grouped by the subsystem or pathway that their identifiers have in BiGG, VMH, KEGG or MetaCyc, so a group may be only a fragment of its pathway.

1. alpha,alpha-Trehalose:orthophosphate beta-D-glucosyltransferase, EC 2.4.1.64
   Phosphate + TRHL <-> D-Glucose + beta-D-Glucose 1-phosphate  (cytosol)
   Genes: (913848_._6_._peg_._338 or 913848_._6_._peg_._4) and 913848_._6_._peg_._338

2. Maltose:phosphate 1-beta-D-glucosyltransferase, EC 2.4.1.8
   Phosphate + Maltose <-> D-Glucose + beta-D-Glucose 1-phosphate  (cytosol)
   Genes: (913848_._6_._peg_._338 or 913848_._6_._peg_._4) and 913848_._6_._peg_._338

3. Maltodextrin glucosidase (maltotriose), EC 2.4.1.8, 3.2.1.20
   H2O + Amylotriose <-> D-Glucose + Maltose  (cytosol)
   Genes: 913848_._6_._peg_._2317 or 913848_._6_._peg_._5

4. maltose glucohydrolase, EC 3.2.1.20
   H2O + Maltose -> 2 D-Glucose  (cytosol)
   Genes: (913848_._6_._peg_._2317 or 913848_._6_._peg_._5) or 913848_._6_._peg_._411

5. beta-D-Glucose 1-phosphate 1,6-phosphomutase, EC 5.4.2.6
   beta-D-Glucose 1-phosphate <-> beta-D-Glucose 6-phosphate  (cytosol)
   Genes: 913848_._6_._peg_._336 or 913848_._6_._peg_._336

6. cellobiose glucohydrolase, EC 3.2.1.21
   H2O + CELB -> 2 beta-D-Glucose  (cytosol)
   Genes: 913848_._6_._peg_._2005 or 913848_._6_._peg_._2008

7. 3-phospho-D-glyceroyl-phosphate:alpha-D-glucose-1-phosphate 6-phosphotransferase, EC 2.7.1.106
   H+ + Glucose-1-phosphate + 1,3-Bisphospho-D-glycerate <-> 3-Phosphoglycerate + alpha-D-glucose-1,6-biphosphate  (cytosol)
   Genes: 913848_._6_._peg_._1423

8. cellobiose glucohydrolase, EC 3.2.1.21, 3.2.1.74
   H2O + CELB -> 2 D-Glucose  (cytosol)
   Genes: 913848_._6_._peg_._2005 or 913848_._6_._peg_._2008

Genes: 913848_._6_._peg_._2317, 913848_._6_._peg_._5, 913848_._6_._peg_._411, 913848_._6_._peg_._338, 913848_._6_._peg_._4, 913848_._6_._peg_._2005, 913848_._6_._peg_._2008, 913848_._6_._peg_._1423, 913848_._6_._peg_._336